One subsystem of blankName (saracardoso/Metabolic_Models), a genome-scale metabolic model of Homo sapiens: 55 reactions and 11 genes.

1. MAR02942, EC 6.2.1.3
   AMP + lauroyl-CoA + PPi -> ATP + CoA + lauric acid  (endoplasmic reticulum)
   Genes: ACSL4 or ACSBG1 or ACSL3 or ACSBG2 or SLC27A2 or ACSL1 or ACSL6 or ACSL5 or MEIKIN Closed in the default model.

2. MAR02943, EC 6.2.1.3
   AMP + PPi + tridecanoyl-CoA -> ATP + CoA + tridecylic acid  (endoplasmic reticulum)
   Genes: ACSL4 or ACSBG1 or ACSL3 or ACSBG2 or SLC27A2 or ACSL1 or ACSL6 or ACSL5 or MEIKIN Closed in the default model.

3. MAR02944, EC 6.2.1.3
   AMP + myristoyl-CoA + PPi -> ATP + CoA + myristic acid  (endoplasmic reticulum)
   Genes: ACSL4 or ACSBG1 or ACSL3 or ACSBG2 or SLC27A2 or ACSL1 or ACSL6 or ACSL5 or MEIKIN Closed in the default model.

4. MAR02945, EC 6.2.1.3
   5-tetradecenoyl-CoA + AMP + PPi -> ATP + CoA + physeteric acid  (endoplasmic reticulum)
   Genes: ACSL4 or ACSBG1 or ACSL3 or ACSBG2 or SLC27A2 or ACSL1 or ACSL6 or ACSL5 or MEIKIN Closed in the default model.

5. MAR02946, EC 6.2.1.3
   (9E)-tetradecenoic acid + ATP + CoA -> (9E)-tetradecenoyl-CoA + AMP + PPi  (endoplasmic reticulum)
   Genes: ACSL4 or ACSBG1 or ACSL3 or ACSBG2 or SLC27A2 or ACSL1 or ACSL6 or ACSL5 or MEIKIN Closed in the default model.

6. MAR02947, EC 6.2.1.3
   (7Z)-tetradecenoic acid + ATP + CoA -> (7Z)-tetradecenoyl-CoA + AMP + PPi  (endoplasmic reticulum)
   Genes: ACSL4 or ACSBG1 or ACSL3 or ACSBG2 or SLC27A2 or ACSL1 or ACSL6 or ACSL5 or MEIKIN Closed in the default model.

7. MAR02948, EC 6.2.1.3
   AMP + pentadecanoyl-CoA + PPi -> ATP + CoA + pentadecylic acid  (endoplasmic reticulum)
   Genes: ACSL4 or ACSBG1 or ACSL3 or ACSBG2 or SLC27A2 or ACSL1 or ACSL6 or ACSL5 or MEIKIN Closed in the default model.

8. MAR02949, EC 6.2.1.3
   AMP + palmitoyl-CoA + PPi <-> ATP + CoA + palmitate  (endoplasmic reticulum)
   Genes: ACSL4 or ACSBG1 or ACSL3 or ACSBG2 or SLC27A2 or ACSL1 or ACSL6 or ACSL5 or MEIKIN
   Evidence: PMID 8584017, 10548543, 17379924, 17681178, 10548543

9. MAR02951, EC 6.2.1.3
   7-hexadecenoyl-CoA + AMP + PPi -> 7-palmitoleic acid + ATP + CoA  (endoplasmic reticulum)
   Genes: ACSL4 or ACSBG1 or ACSL3 or ACSBG2 or SLC27A2 or ACSL1 or ACSL6 or ACSL5 or MEIKIN Closed in the default model.

10. MAR02952, EC 6.2.1.3
   AMP + palmitoleoyl-CoA + PPi -> ATP + CoA + palmitolate  (endoplasmic reticulum)
   Genes: ACSL4 or ACSBG1 or ACSL3 or ACSBG2 or SLC27A2 or ACSL1 or ACSL6 or ACSL5 or MEIKIN
   Evidence: PMID 8584017, 9784915, 10479480 Closed in the default model.

11. MAR02954, EC 6.2.1.3
   AMP + heptadecanoyl-CoA + PPi -> ATP + CoA + margaric acid  (endoplasmic reticulum)
   Genes: ACSL4 or ACSBG1 or ACSL3 or ACSBG2 or SLC27A2 or ACSL1 or ACSL6 or ACSL5 or MEIKIN Closed in the default model.

12. MAR02955, EC 6.2.1.3
   (10Z)-heptadecenoic acid + ATP + CoA -> (10Z)-heptadecenoyl-CoA + AMP + PPi  (endoplasmic reticulum)
   Genes: ACSL4 or ACSBG1 or ACSL3 or ACSBG2 or SLC27A2 or ACSL1 or ACSL6 or ACSL5 or MEIKIN Closed in the default model.

13. MAR02956, EC 6.2.1.3
   9-heptadecenoyl-CoA + AMP + PPi -> 9-heptadecylenic acid + ATP + CoA  (endoplasmic reticulum)
   Genes: ACSL4 or ACSBG1 or ACSL3 or ACSBG2 or SLC27A2 or ACSL1 or ACSL6 or ACSL5 or MEIKIN Closed in the default model.

14. MAR02957, EC 6.2.1.3
   AMP + PPi + stearoyl-CoA -> ATP + CoA + stearate  (endoplasmic reticulum)
   Genes: ACSL4 or ACSBG1 or ACOT2 or ACSL3 or ACSBG2 or SLC27A2 or ACSL1 or ACSL6 or ACOT4 or ACSL5 or MEIKIN
   Evidence: PMID 8584017 Closed in the default model.

15. MAR02959, EC 6.2.1.3
   ATP + CoA + oleate -> AMP + oleoyl-CoA + PPi  (endoplasmic reticulum)
   Genes: ACSL4 or ACSBG1 or ACSL3 or ACSBG2 or SLC27A2 or ACSL1 or ACSL6 or ACSL5 or MEIKIN
   Evidence: PMID 8584017 Closed in the default model.

16. MAR02961, EC 6.2.1.3
   (9E)-octadecenoyl-CoA + AMP + PPi -> ATP + CoA + elaidate  (endoplasmic reticulum)
   Genes: ACSL4 or ACSBG1 or ACSL3 or ACSBG2 or SLC27A2 or ACSL1 or ACSL6 or ACSL5 or MEIKIN Closed in the default model.

17. MAR02962, EC 6.2.1.3
   (13Z)-octadecenoic acid + ATP + CoA -> (13Z)-octadecenoyl-CoA + AMP + PPi  (endoplasmic reticulum)
   Genes: ACSL4 or ACSBG1 or ACSL3 or ACSBG2 or SLC27A2 or ACSL1 or ACSL6 or ACSL5 or MEIKIN Closed in the default model.

18. MAR02963, EC 6.2.1.3
   AMP + cis-vaccenoyl-CoA + PPi -> ATP + cis-vaccenic acid + CoA  (endoplasmic reticulum)
   Genes: ACSL4 or ACSBG1 or ACSL3 or ACSBG2 or SLC27A2 or ACSL1 or ACSL6 or ACSL5 or MEIKIN Closed in the default model.

19. MAR02964, EC 6.2.1.3
   (6Z,9Z)-octadecadienoic acid + ATP + CoA -> (6Z,9Z)-octadecadienoyl-CoA + AMP + PPi  (endoplasmic reticulum)
   Genes: ACSL4 or ACSBG1 or ACSL3 or ACSBG2 or SLC27A2 or ACSL1 or ACSL6 or ACSL5 or MEIKIN Closed in the default model.

20. MAR02965, EC 6.2.1.3
   AMP + nonadecanoyl-CoA + PPi -> ATP + CoA + nonadecylic acid  (endoplasmic reticulum)
   Genes: ACSL4 or ACSBG1 or ACSL3 or ACSBG2 or SLC27A2 or ACSL1 or ACSL6 or ACSL5 or MEIKIN Closed in the default model.

21. MAR02966, EC 6.2.1.3
   AMP + eicosanoyl-CoA + PPi -> ATP + CoA + eicosanoate  (endoplasmic reticulum)
   Genes: ACSL4 or ACSBG1 or ACSL3 or ACSBG2 or SLC27A2 or ACSL1 or ACSL6 or ACSL5 or MEIKIN Closed in the default model.

22. MAR02967, EC 6.2.1.3
   (11Z)-eicosenoyl-CoA + AMP + PPi -> ATP + cis-gondoic acid + CoA  (endoplasmic reticulum)
   Genes: ACSL4 or ACSBG1 or ACSL3 or ACSBG2 or SLC27A2 or ACSL1 or ACSL6 or ACSL5 or MEIKIN Closed in the default model.

23. MAR02968, EC 6.2.1.3
   (13Z)-eicosenoic acid + ATP + CoA -> (13Z)-eicosenoyl-CoA + AMP + PPi  (endoplasmic reticulum)
   Genes: ACSL4 or ACSBG1 or ACSL3 or ACSBG2 or SLC27A2 or ACSL1 or ACSL6 or ACSL5 or MEIKIN Closed in the default model.

24. MAR02969, EC 6.2.1.3
   9-eicosenoic acid + ATP + CoA -> 9-eicosenoyl-CoA + AMP + PPi  (endoplasmic reticulum)
   Genes: ACSL4 or ACSBG1 or ACSL3 or ACSBG2 or SLC27A2 or ACSL1 or ACSL6 or ACSL5 or MEIKIN Closed in the default model.

25. MAR02970, EC 6.2.1.3
   (8Z,11Z)-eicosadienoyl-CoA + AMP + PPi -> 8,11-eicosadienoic acid + ATP + CoA  (endoplasmic reticulum)
   Genes: ACSL4 or ACSBG1 or ACSL3 or ACSBG2 or SLC27A2 or ACSL1 or ACSL6 or ACSL5 or MEIKIN Closed in the default model.

26. MAR02971, EC 6.2.1.3
   (5Z,8Z,11Z)-eicosatrienoyl-CoA + AMP + PPi -> ATP + CoA + mead acid  (endoplasmic reticulum)
   Genes: ACSL4 or ACSBG1 or ACSL3 or ACSBG2 or SLC27A2 or ACSL1 or ACSL6 or ACSL5 or MEIKIN Closed in the default model.

27. MAR02972, EC 6.2.1.3
   AMP + heneicosanoyl-CoA + PPi -> ATP + CoA + henicosanoic acid  (endoplasmic reticulum)
   Genes: ACSL4 or ACSBG1 or ACSL3 or ACSBG2 or SLC27A2 or ACSL1 or ACSL6 or ACSL5 or MEIKIN Closed in the default model.

28. MAR02973, EC 6.2.1.3
   AMP + docosanoyl-CoA + PPi -> ATP + behenic acid + CoA  (endoplasmic reticulum)
   Genes: ACSL4 or ACSBG1 or ACSL3 or ACSBG2 or SLC27A2 or ACSL1 or ACSL6 or ACSL5 or MEIKIN Closed in the default model.

29. MAR02974, EC 6.2.1.3
   (13Z)-docosenoyl-CoA + AMP + PPi -> ATP + cis-erucic acid + CoA  (endoplasmic reticulum)
   Genes: ACSL4 or ACSBG1 or ACSL3 or ACSBG2 or SLC27A2 or ACSL1 or ACSL6 or ACSL5 or MEIKIN Closed in the default model.

30. MAR02975, EC 6.2.1.3
   (11Z)-docosenoyl-CoA + AMP + PPi -> ATP + cis-cetoleic acid + CoA  (endoplasmic reticulum)
   Genes: ACSL4 or ACSBG1 or ACSL3 or ACSBG2 or SLC27A2 or ACSL1 or ACSL6 or ACSL5 or MEIKIN Closed in the default model.

31. MAR02976, EC 6.2.1.3
   AMP + PPi + tricosanoyl-CoA -> ATP + CoA + tricosanoic acid  (endoplasmic reticulum)
   Genes: ACSL4 or ACSBG1 or ACSL3 or ACSBG2 or SLC27A2 or ACSL1 or ACSL6 or ACSL5 or MEIKIN Closed in the default model.

32. MAR02977, EC 6.2.1.3
   AMP + PPi + tetracosanoyl-CoA -> ATP + CoA + lignocerate  (endoplasmic reticulum)
   Genes: ACSL4 or ACSBG1 or ACSL3 or ACSBG2 or SLC27A2 or ACSL1 or ACSL6 or ACSL5 or MEIKIN Closed in the default model.

33. MAR02978, EC 6.2.1.3
   (15Z)-tetracosenoyl-CoA + AMP + PPi -> ATP + CoA + nervonic acid  (endoplasmic reticulum)
   Genes: ACSL4 or ACSBG1 or ACSL3 or ACSBG2 or SLC27A2 or ACSL1 or ACSL6 or ACSL5 or MEIKIN Closed in the default model.

34. MAR02979, EC 6.2.1.3
   AMP + hexacosanoyl-CoA + PPi -> ATP + cerotic acid + CoA  (endoplasmic reticulum)
   Genes: ACSL4 or ACSBG1 or ACSL3 or ACSBG2 or SLC27A2 or ACSL1 or ACSL6 or ACSL5 or MEIKIN Closed in the default model.

35. MAR02980, EC 6.2.1.3
   AMP + hexacosenoyl-CoA + PPi -> ATP + CoA + ximenic acid  (endoplasmic reticulum)
   Genes: ACSL4 or ACSBG1 or ACSL3 or ACSBG2 or SLC27A2 or ACSL1 or ACSL6 or ACSL5 or MEIKIN Closed in the default model.

36. MAR02981, EC 6.2.1.3
   AMP + linolenoyl-CoA + PPi -> ATP + CoA + linolenate  (endoplasmic reticulum)
   Genes: ACSL4 or ACSBG1 or ACSL3 or ACSBG2 or SLC27A2 or ACSL1 or ACSL6 or ACSL5 or MEIKIN Closed in the default model.

37. MAR02982, EC 6.2.1.3
   (6Z,9Z,12Z,15Z)-octadecatetraenoyl-CoA + AMP + PPi -> ATP + CoA + stearidonic acid  (endoplasmic reticulum)
   Genes: ACSL4 or ACSBG1 or ACSL3 or ACSBG2 or SLC27A2 or ACSL1 or ACSL6 or ACSL5 or MEIKIN Closed in the default model.

38. MAR02983, EC 6.2.1.3
   (8Z,11Z,14Z,17Z)-eicosatetraenoyl-CoA + AMP + PPi -> ATP + CoA + omega-3-arachidonic acid  (endoplasmic reticulum)
   Genes: ACSL4 or ACSBG1 or ACSL3 or ACSBG2 or SLC27A2 or ACSL1 or ACSL6 or ACSL5 or MEIKIN Closed in the default model.

39. MAR02984, EC 6.2.1.3
   (5Z,8Z,11Z,14Z,17Z)-eicosapentaenoyl-CoA + AMP + PPi -> ATP + CoA + EPA  (endoplasmic reticulum)
   Genes: ACSL4 or ACSBG1 or ACSL3 or ACSBG2 or SLC27A2 or ACSL1 or ACSL6 or ACSL5 or MEIKIN
   Evidence: PMID 10479480, 9784915, 10479480, 9784915 Closed in the default model.

40. MAR02985, EC 6.2.1.3
   (7Z,10Z,13Z,16Z,19Z)-docosapentaenoyl-CoA + AMP + PPi -> ATP + CoA + DPA  (endoplasmic reticulum)
   Genes: ACSL4 or ACSBG1 or ACSL3 or ACSBG2 or SLC27A2 or ACSL1 or ACSL6 or ACSL5 or MEIKIN Closed in the default model.

41. MAR02986, EC 6.2.1.3
   (9Z,12Z,15Z,18Z,21Z)-TPA + ATP + CoA -> (9Z,12Z,15Z,18Z,21Z)-tetracosapentaenoyl-CoA + AMP + PPi  (endoplasmic reticulum)
   Genes: ACSL4 or ACSBG1 or ACSL3 or ACSBG2 or SLC27A2 or ACSL1 or ACSL6 or ACSL5 or MEIKIN Closed in the default model.

42. MAR02987, EC 6.2.1.3
   (6Z,9Z,12Z,15Z,18Z,21Z)-THA + ATP + CoA -> (6Z,9Z,12Z,15Z,18Z,21Z)-tetracosahexaenoyl-CoA + AMP + PPi  (endoplasmic reticulum)
   Genes: ACSL4 or ACSBG1 or ACSL3 or ACSBG2 or SLC27A2 or ACSL1 or ACSL6 or ACSL5 or MEIKIN
   Evidence: PMID 9784915, 9784915 Closed in the default model.

43. MAR02988, EC 6.2.1.3
   (4Z,7Z,10Z,13Z,16Z,19Z)-docosahexaenoyl-CoA + AMP + PPi -> ATP + CoA + DHA  (endoplasmic reticulum)
   Genes: ACSL4 or ACSBG1 or ACSL3 or ACSBG2 or SLC27A2 or ACSL1 or ACSL6 or ACSL5 or MEIKIN Closed in the default model.

44. MAR02989, EC 6.2.1.3
   (11Z,14Z,17Z)-eicosatrienoic acid + ATP + CoA -> (11Z,14Z,17Z)-eicosatrienoyl-CoA + AMP + PPi  (endoplasmic reticulum)
   Genes: ACSL4 or ACSBG1 or ACSL3 or ACSBG2 or SLC27A2 or ACSL1 or ACSL6 or ACSL5 or MEIKIN Closed in the default model.

45. MAR02990, EC 6.2.1.3
   13,16,19-docosatrienoic acid + ATP + CoA -> 13,16,19-docosatrienoyl-CoA + AMP + PPi  (endoplasmic reticulum)
   Genes: ACSL4 or ACSBG1 or ACSL3 or ACSBG2 or SLC27A2 or ACSL1 or ACSL6 or ACSL5 or MEIKIN Closed in the default model.

46. MAR02991, EC 6.2.1.3
   AMP + linoleoyl-CoA + PPi <-> ATP + CoA + linoleate  (endoplasmic reticulum)
   Genes: ACSL4 or ACSBG1 or ACSL3 or ACSBG2 or SLC27A2 or ACSL1 or ACSL6 or ACSL5 or MEIKIN
   Evidence: PMID 8584017

47. MAR02992, EC 6.2.1.3
   AMP + gamma-linolenoyl-CoA + PPi -> ATP + CoA + gamma-linolenate  (endoplasmic reticulum)
   Genes: ACSL4 or ACSBG1 or ACSL3 or ACSBG2 or SLC27A2 or ACSL1 or ACSL6 or ACSL5 or MEIKIN
   Evidence: PMID 8584017 Closed in the default model.

48. MAR02994, EC 6.2.1.3
   AMP + dihomo-gamma-linolenoyl-CoA + PPi <-> ATP + CoA + dihomo-gamma-linolenate  (endoplasmic reticulum)
   Genes: ACSL4 or ACSBG1 or ACSL3 or ACSBG2 or SLC27A2 or ACSL1 or ACSL6 or ACSL5 or MEIKIN

49. MAR02996, EC 6.2.1.3
   AMP + arachidonyl-CoA + PPi <-> arachidonate + ATP + CoA  (endoplasmic reticulum)
   Genes: ACSL4 or ACSBG1 or ACSL3 or ACSBG2 or SLC27A2 or ACSL1 or ACSL6 or ACSL5 or MEIKIN
   Evidence: PMID 8584017, 12525535, 11889465

50. MAR02998, EC 6.2.1.3
   (7Z,10Z,13Z,16Z)-docosatetraenoyl-CoA + AMP + PPi -> adrenic acid + ATP + CoA  (endoplasmic reticulum)
   Genes: ACSL4 or ACSBG1 or ACSL3 or ACSBG2 or SLC27A2 or ACSL1 or ACSL6 or ACSL5 or MEIKIN Closed in the default model.

51. MAR02999, EC 6.2.1.3
   (9Z,12Z,15Z,18Z)-TTA + ATP + CoA -> (9Z,12Z,15Z,18Z)-tetracosatetraenoyl-CoA + AMP + PPi  (endoplasmic reticulum)
   Genes: ACSL4 or ACSBG1 or ACSL3 or ACSBG2 or SLC27A2 or ACSL1 or ACSL6 or ACSL5 or MEIKIN Closed in the default model.

52. MAR03000, EC 6.2.1.3
   (6Z,9Z,12Z,15Z,18Z)-TPA + ATP + CoA -> (6Z,9Z,12Z,15Z,18Z)-tetracosapentaenoyl-CoA + AMP + PPi  (endoplasmic reticulum)
   Genes: ACSL4 or ACSBG1 or ACSL3 or ACSBG2 or SLC27A2 or ACSL1 or ACSL6 or ACSL5 or MEIKIN
   Evidence: PMID 10479480, 9784915, 10479480, 9784915 Closed in the default model.

53. MAR03001, EC 6.2.1.3
   (4Z,7Z,10Z,13Z,16Z)-DPA + ATP + CoA -> (4Z,7Z,10Z,13Z,16Z)-docosapentaenoyl-CoA + AMP + PPi  (endoplasmic reticulum)
   Genes: ACSL4 or ACSBG1 or ACSL3 or ACSBG2 or SLC27A2 or ACSL1 or ACSL6 or ACSL5 or MEIKIN Closed in the default model.

54. MAR03002, EC 6.2.1.3
   (11Z,14Z)-eicosadienoic acid + ATP + CoA -> (11Z,14Z)-eicosadienoyl-CoA + AMP + PPi  (endoplasmic reticulum)
   Genes: ACSL4 or ACSBG1 or ACSL3 or ACSBG2 or SLC27A2 or ACSL1 or ACSL6 or ACSL5 or MEIKIN Closed in the default model.

55. MAR03003, EC 6.2.1.3
   (13Z,16Z)-docosadienoic acid + ATP + CoA -> (13Z,16Z)-docosadienoyl-CoA + AMP + PPi  (endoplasmic reticulum)
   Genes: ACSL4 or ACSBG1 or ACSL3 or ACSBG2 or SLC27A2 or ACSL1 or ACSL6 or ACSL5 or MEIKIN Closed in the default model.

Genes: ACSL4, ACSBG1, ACSL3, ACSBG2, SLC27A2, ACSL1, ACSL6, ACSL5, MEIKIN, ACOT2, ACOT4

Subsystem: Fatty acid activation (endoplasmic reticular)